# Cardiolipin Biosynthesis CL(10:0/a-13:0/16:0/22:0) (SMP0179218, PW180910)

Organism: Homo sapiens
Category: Metabolite Pathway / Metabolic

## Description
Cardiolipin (CL) is an important component of the inner mitochondrial membrane where it constitutes about 20% of the total lipid composition. It is essential for the optimal function of numerous enzymes that are involved in mitochondrial energy metabolism (Wikipedia). Cardiolipin biosynthesis occurs mainly in the mitochondria, but there also exists an alternative synthesis route for CDP-diacylglycerol that takes place in the endoplasmic reticulum. This second route may supplement this pathway. All membrane-localized enzymes are coloured dark green in the image. First, dihydroxyacetone phosphate (or glycerone phosphate) from glycolysis is used by the cytosolic enzyme glycerol-3-phosphate dehydrogenase [NAD(+)] to synthesize sn-glycerol 3-phosphate. Second, the mitochondrial outer membrane enzyme glycerol-3-phosphate acyltransferase esterifies an acyl-group to the sn-1 position of sn-glycerol 3-phosphate to form 1-acyl-sn-glycerol 3-phosphate (lysophosphatidic acid or LPA). Third, the enzyme 1-acyl-sn-glycerol-3-phosphate acyltransferase converts LPA into phosphatidic acid (PA or 1,2-diacyl-sn-glycerol 3-phosphate) by esterifying an acyl-group to the sn-2 position of the glycerol backbone. PA is then transferred to the inner mitochondrial membrane to continue cardiolipin synthesis. Fourth, magnesium-dependent phosphatidate cytidylyltransferase catalyzes the conversion of PA into CDP-diacylglycerol. Fifth, CDP-diacylglycerol--glycerol-3-phosphate 3-phosphatidyltransferase synthesizes phosphatidylglycerophosphate (PGP). Sixth, phosphatidylglycerophosphatase and protein-tyrosine phosphatase dephosphorylates PGP to form phosphatidylglycerol (PG). Last, cardiolipin synthase catalyzes the synthesis of cardiolipin by transferring a phosphatidyl group from a second CDP-diacylglycerol to PG. It requires a divalent metal cation cofactor.

## Reactions among these elements
1. Dihydroxyacetone phosphate + NADH => Glycerol 3-phosphate + NAD; enzyme: Glycerol-3-phosphate dehydrogenase [NAD(+)], cytoplasmic (GPD1)
2. Decanoyl-CoA + Glycerol 3-phosphate => Coenzyme A + LysoPA(10:0/0:0); enzyme: Glycerol-3-phosphate acyltransferase (GPAM), glycerol-3-phosphate acyltransferase
3. LysoPA(10:0/0:0) + Anteisotridecanoyl-CoA => Coenzyme A + PA(10:0/a-13:0); enzyme: 1-Acyl-sn-glycerol-3-phosphate acyltransferase epsilon

## Proteins
Glycerol-3-phosphate dehydrogenase [NAD(+)], cytoplasmic (GPD1, P21695); 1-Acyl-sn-glycerol-3-phosphate acyltransferase epsilon (AGPAT5, Q9NUQ2); Phosphatidate cytidylyltransferase 2 (CDS2, O95674); CDP-diacylglycerol--glycerol-3-phosphate 3-phosphatidyltransferase, mitochondrial (PGS1, Q32NB8); Phosphatidylglycerophosphatase and protein-tyrosine phosphatase 1 (PTPMT1, Q8WUK0); Cardiolipin synthase (CRLS1, Q9UJA2); Glycerol-3-phosphate acyltransferase

## Genes in the diagram
GPAM

## Metabolites
Anteisotridecanoyl-CoA; CDP-DG(16:0/22:0); Coenzyme A; Cytidine monophosphate; Cytidine triphosphate; Decanoyl-CoA; Dihydroxyacetone phosphate; Glycerol 3-phosphate; Hydrogen Ion; LysoPA(10:0/0:0); NAD; NADH; PA(10:0/a-13:0); PG(16:0/16:0); Phosphate; Pyrophosphate; Water

## References
PMID 16678169, PMID 21173190, PMID 22409430, PMID 18238778, PMID 16460752, PMID 24549054, PMID 7772607, PMID 14702039, PMID 17974005